One subsystem of SRR9206004.asm1 (Gibbons-Lab/2021_microbiome_course_data), a genome-scale metabolic model of an organism or community that the file does not name: 39 reactions and 18 genes.
The model file names no subsystems; reactions are grouped by the subsystem or pathway that their identifiers have in BiGG, VMH, KEGG or MetaCyc, so a group may be only a fragment of its pathway.

- AMP + Inorganic triphosphate <-> ADP + Diphosphate in the cytosol. Adenylate kinase (Inorganic triphosphate) (EC 2.7.4.3), encoded by k141_44_81 or k141_44_90.
- AMP + Inorganic triphosphate <-> ADP + Diphosphate in the cytosol. Adenylate kinase (Inorganic triphosphate), encoded by k141_44_90.
- 5-amino-1-(5-phospho-D-ribosyl)imidazole + ATP + Bicarbonate -> 5-amino-1-(5-phospho-D-ribosyl)imidazole-4-carboxylate + ADP + H+ + Phosphate in the cytosol. NCAIR synthetase and NCAIR mutase, encoded by k141_48_80.
- L-Aspartate + Carbamoyl phosphate -> N-Carbamoyl-L-aspartate + H+ + Phosphate in the cytosol. Aspartate carbamoyltransferase, encoded by k141_12_388.
- ATP + Pyridoxamine -> ADP + Pyridoxamine 5'-phosphate + H+ in the cytosol. ATP pyridoxal 5'-phosphotransferase, encoded by k141_12_432.
- Cytidine + DTTP <-> CMP + DTDP + H+ in the cytosol. DTTP cytidine 5'-phosphotransferase, encoded by k141_5_149.
- CMP + H2O + H+ -> Ammonium + UMP in the cytosol. CMP deaminase (EC 3.5.4.12), encoded by k141_31_140 or k141_3_6.
- ATP + Ammonium + UTP -> ADP + CTP + 2 H+ + Phosphate in the cytosol. CTP synthase  NH3 (EC 6.3.4.2), encoded by k141_12_711.
- ATP + Cytidine -> ADP + CMP + H+ in the cytosol. Cytidine kinase (ATP), encoded by k141_5_149.
- Cytidine + GTP -> CMP + GDP + H+ in the cytosol. Cytidine kinase (GTP), encoded by k141_5_149.
- Cytidine + DGTP <-> CMP + DGDP + H+ in the cytosol. Cytidylate kinase (dCMP,dGTP), encoded by k141_5_149.
- Cytidine + DATP -> CMP + DADP + H+ in the cytosol. DATP cytidine 5'-phosphotransferase, encoded by k141_5_149.
- DATP + Uridine -> DADP + UMP + H+ in the cytosol. DATP uridine 5'-phosphotransferase, encoded by k141_5_149.
- Cytidine + DCTP -> CMP + DCDP + H+ in the cytosol. DCTP cytidine 5'-phosphotransferase, encoded by k141_5_149.
- DGTP + Uridine -> DGDP + UMP + H+ in the cytosol. DGTP uridine 5'-phosphotransferase, encoded by k141_5_149.
- (S)-Dihydroorotate + Nicotinamide adenine dinucleotide -> H+ + Nicotinamide adenine dinucleotide - reduced + Orotate in the cytosol. Dihydoorotic acid dehydrogenase NAD, encoded by k141_12_570 and k141_12_571.
- DTTP + Uridine -> DTDP + UMP + H+ in the cytosol. DTTP uridine 5'-phosphotransferase, encoded by k141_5_149.
- Cytidine + DUTP -> CMP + DUDP + H+ in the cytosol. DUTP cytidine 5'-phosphotransferase, encoded by k141_5_149.
- DUTP + Uridine -> DUDP + UMP + H+ in the cytosol. DUTP uridine 5'-phosphotransferase, encoded by k141_5_149.
- ATP + L-Glutamate + TRNA (Glu) -> AMP + L-Glutamyl-tRNA(Glu) + Diphosphate in the cytosol. Glutamyl-tRNA synthetase, encoded by k141_47_132.
- 5-Methylcytosine + H2O + H+ -> Ammonium + Thymine in the cytosol. 5-Methylcytosine aminohydrolase (EC 3.5.4.1), encoded by k141_1_12.
- Adenosine + Phosphate <-> Adenine + Alpha-D-Ribose 1-phosphate in the cytosol. Purine-nucleoside phosphorylase (Adenosine), encoded by k141_44_150 or k141_44_21.
- Deoxyadenosine + Phosphate <-> 2-Deoxy-D-ribose 1-phosphate + Adenine in the cytosol. Purine-nucleoside phosphorylase (Deoxyadenosine), encoded by k141_44_150 or k141_44_21.
- Deoxyuridine + Phosphate <-> 2-Deoxy-D-ribose 1-phosphate + Uracil in the cytosol. Deoxyuridine phosphorylase, encoded by k141_44_150 or k141_44_21.
- Deoxyguanosine + Phosphate <-> 2-Deoxy-D-ribose 1-phosphate + Guanine in the cytosol. Purine-nucleoside phosphorylase (Deoxyguanosine), encoded by k141_44_150 or k141_44_21.
- Deoxyinosine + Phosphate <-> 2-Deoxy-D-ribose 1-phosphate + Hypoxanthine in the cytosol. Purine-nucleoside phosphorylase (Deoxyinosine), encoded by k141_44_150 or k141_44_21.
- Inosine + Phosphate <-> Hypoxanthine + Alpha-D-Ribose 1-phosphate in the cytosol. Purine-nucleoside phosphorylase (Inosine), encoded by k141_44_150 or k141_44_21.
- Phosphate + Xanthosine <-> Alpha-D-Ribose 1-phosphate + Xanthine in the cytosol. Purine-nucleoside phosphorylase (Xanthosine), encoded by k141_44_150 or k141_44_21.
- Guanosine + Phosphate -> Guanine + Alpha-D-Ribose 1-phosphate in the cytosol. Purine-nucleoside phosphorylase (Guanosine), encoded by k141_44_150 or k141_44_21.
- ATP + Thymidine -> ADP + DTMP + H+ in the cytosol. Thymidine kinase (ATP:thymidine), encoded by k141_1_51.
- Cytidine + UTP -> CMP + UDP + H+ in the cytosol. UTP cytidine 5'-phosphotransferase, encoded by k141_5_149.
- DCTP + Uridine -> DCDP + UMP + H+ in the cytosol. DCTP uridine 5'-phosphotransferase, encoded by k141_5_149.
- Uridine + UTP -> UDP + UMP + H+ in the cytosol. UTP uridine 5'-phosphotransferase, encoded by k141_5_149.
- ATP + Uridine -> ADP + UMP + H+ in the cytosol. Uridine kinase (ATP:Uridine), encoded by k141_5_149.
- GTP + Uridine -> GDP + UMP + H+ in the cytosol. Uridine kinase (GTP:Uridine), encoded by k141_5_149.
- ITP + Uridine -> IDP + UMP + H+ in the cytosol. Uridine kinase (ITP:Uridine), encoded by k141_5_149.
- Cytidine + ITP -> CMP + IDP + H+ in the cytosol. ITP cytidine 5'-phosphotransferase, encoded by k141_21_277.
- ATP + Deoxyuridine -> ADP + DUMP + H+ in the cytosol. Deoxyuridine kinase (ATP:Deoxyuridine), encoded by k141_1_51.
- DUMP + H2O -> Deoxyuridine + Phosphate in the cytosol. 5'-nucleotidase (dUMP), encoded by k141_1_130 or k141_1_51.

Subsystem: Nucleotide Metabolism